One subsystem of AGORA2 Helicobacter pylori NQ4044, a genome-scale metabolic model of Helicobacter pylori NQ4044, version 2.01: 18 reactions and 2 genes.
Reactions are grouped by the subsystem they have in other AGORA2 strains.

- L-alanyl-L-aspartate + H2O ⇌ L-alanine + L-aspartate in the cytoplasm. Hydrolysis of L-alanyl-L-aspartate (EC 3.4.11.23), encoded by AYS04_RS07200 or AYS04_RS03815.
- L-alanyl-L-glutamine + H2O ⇌ L-alanine + L-glutamine in the cytoplasm. Hydrolysis of L-alanyl-L-glutamine (EC 3.4.11.23), encoded by AYS04_RS07200 or AYS04_RS03815.
- L-alanyl-L-glutamate + H2O ⇌ L-alanine + L-glutamate in the cytoplasm. Hydrolysis of L-alanyl-L-glutamate (EC 3.4.11.23), encoded by AYS04_RS07200 or AYS04_RS03815.
- L-alanylglycine + H2O ⇌ L-alanine + Glycine in the cytoplasm. Hydrolysis of L-alanylglycine (EC 3.4.11.23), encoded by AYS04_RS07200 or AYS04_RS03815.
- L-alanyl-L-histidine + H2O ⇌ L-alanine + L-histidine in the cytoplasm. Hydrolysis of L-alanyl-L-histidine (EC 3.4.11.23), encoded by AYS04_RS07200 or AYS04_RS03815.
- L-alanyl-L-leucine + H2O ⇌ L-alanine + L-leucine in the cytoplasm. Hydrolysis of L-alanyl-L-leucine (EC 3.4.11.23), encoded by AYS04_RS07200 or AYS04_RS03815.
- L-alanyl-L-threonine + H2O ⇌ L-alanine + L-threonine in the cytoplasm. Hydrolysis of L-alanyl-L-threonine (EC 3.4.11.23), encoded by AYS04_RS07200 or AYS04_RS03815.
- H2O + L-methionyl-L-alanine ⇌ L-alanine + L-methionine in the cytoplasm. Hydrolysis of L-methionyl-L-alanine (EC 3.4.11.23), encoded by AYS04_RS07200 or AYS04_RS03815.
- Glycyl-L-methionine + H2O ⇌ Glycine + L-methionine in the cytoplasm. Hydrolysis of Glycyl-L-methionine (EC 3.4.11.23), encoded by AYS04_RS07200 or AYS04_RS03815.
- Glycyl-L-asparagine + H2O ⇌ L-asparagine + Glycine in the cytoplasm. Hydrolysis of Glycyl-L-asparagine (EC 3.4.11.23), encoded by AYS04_RS07200 or AYS04_RS03815.
- Glycyl-L-aspartate + H2O ⇌ L-aspartate + Glycine in the cytoplasm. Hydrolysis of Glycyl-L-aspartate (EC 3.4.11.23), encoded by AYS04_RS07200 or AYS04_RS03815.
- Glycyl-L-glutamine + H2O ⇌ L-glutamine + Glycine in the cytoplasm. Hydrolysis of Glycyl-L-glutamine (EC 3.4.11.23), encoded by AYS04_RS07200 or AYS04_RS03815.
- Glycyl-L-glutamate + H2O ⇌ L-glutamate + Glycine in the cytoplasm. Hydrolysis of Glycyl-L-glutamate (EC 3.4.11.23), encoded by AYS04_RS07200 or AYS04_RS03815.
- Glycylleucine + H2O ⇌ Glycine + L-leucine in the cytoplasm. Hydrolysis of Glycylleucine (EC 3.4.11.2), encoded by AYS04_RS07200 or AYS04_RS03815.
- Glycylphenylalanine + H2O ⇌ Glycine + L-phenylalanine in the cytoplasm. Hydrolysis of Glycylphenylalanine (EC 3.4.11.2), encoded by AYS04_RS07200 or AYS04_RS03815.
- Glycylproline + H2O ⇌ Glycine + L-proline in the cytoplasm. Hydrolysis of Prolylglycine (EC 3.4.13.18), encoded by AYS04_RS07200 or AYS04_RS03815.
- Glycyl-L-tyrosine + H2O ⇌ Glycine + L-tyrosine in the cytoplasm. Hydrolysis of Glycyl-L-tyrosine (EC 3.4.11.23), encoded by AYS04_RS07200 or AYS04_RS03815.
- Gly-Cys + H2O → L-cysteine + Glycine in the cytoplasm. Gly-Cys aminopeptidase, encoded by AYS04_RS07200 or AYS04_RS03815.

Subsystem: Peptide metabolism